Lactobacillus paracasei strain RI-210 (Tjmoutinho/Lactobacillus): Taurine and hypotaurine metabolism
Organism: Lacticaseibacillus paracasei
3 reactions and 4 genes.
The model file names no subsystems; reactions are grouped by the subsystem or pathway that their identifiers have in BiGG, VMH, KEGG or MetaCyc, so a group may be only a fragment of its pathway.

- ATP + Acetate ⇌ ADP + Acetylphosphate in the cytosol. ATP:acetate phosphotransferase (EC 2.7.2.1, 2.7.2.15), encoded by 1597__SBML_DOTjSBML_DOT__peg_._1141 or 1597__SBML_DOTjSBML_DOT__peg_._629.
- Phosphate + Acetyl-CoA ⇌ CoA + Acetylphosphate in the cytosol. acetyl-CoA:phosphate acetyltransferase (EC 2.3.1.8), encoded by 1597__SBML_DOTjSBML_DOT__peg_._2439.
- L-Arginine + Taurine ⇌ Ornithine + Taurocyamine in the cytosol. L-arginine:taurine amidinotransferase (EC 2.1.4.1), encoded by 1597__SBML_DOTjSBML_DOT__peg_._1362.